One subsystem of Gut microbiome atlas model msp_0145, a genome-scale metabolic model of Parasutterella excrementihominis (metagenomic species pangenome msp_0145): 3 reactions.
The model file names no subsystems; reactions are grouped by the subsystem or pathway that their identifiers have in BiGG, VMH, KEGG or MetaCyc, so a group may be only a fragment of its pathway.

reaction | equation | compartment | EC | gene rule | PMID
rxn04482 | FMN + (S)-4-Hydroxymandelate -> FMNH2 + 4-Hydroxybenzoylformate | cytosol | - | - | -
rxn04475 | L-Tyrosine + 4-Hydroxybenzoylformate <-> p-hydroxyphenylpyruvate + L-4-Hydroxyphenylglycine | cytosol | 2.6.1.103 | - | -
rxn04483 | Pyridoxamine phosphate + 3,5-Dihydroxyphenylglyoxylate <-> Pyridoxal phosphate + 3,5-Dihydroxy-phenylglycine | cytosol | - | - | -

Subsystem: Biosynthesis of vancomycin group antibiotics